Model Exported from COBRA Toolbox (hongzhonglu/yeast_GEM_multi_omics_analysis): genome-scale metabolic model of Saccharomyces cerevisiae S288C
File BY4741_Stressed_1784042160_C50_BY70.xml in the GitHub repository hongzhonglu/yeast_GEM_multi_omics_analysis.

The model has 3133 reactions, 2370 metabolites and 809 genes. Metabolites by compartment: cytoplasm 2370.

Subsystems (reactions, genes):
- Glycerophospholipid metabolism: 397, 26
- Glycerolipid metabolism: 347, 27
- Exchange reaction: 273, 0
- Transport [c, e]: 224, 97
- SLIME reaction: 188, 0
- Inositol phosphate metabolism: 144, 16
- Transport [c, m]: 109, 23
- Transport [erm, lp]: 78, 0
- Transport [c, erm]: 72, 3
- Purine metabolism: 67, 39
- Transport [ce, erm]: 52, 1
- Transport [c, n]: 49, 0
- Pyrimidine metabolism: 47, 23
- Transport [c, v]: 43, 13
- Transport [er, g]: 40, 0
- Transport [erm, vm]: 40, 0
- Transport [c, ce]: 34, 10
- Transport [c, lp]: 34, 0
- Transport [erm, gm]: 32, 2
- Transport [erm, mm]: 30, 0
- tRNA metabolism: 28, 28
- Transport [c, p]: 28, 1
- Glycolysis / gluconeogenesis: 27, 43
- Transport [c, er]: 26, 2
- Biosynthesis of unsaturated fatty acids: 26, 7
- Fatty acid ester pathway: 26, 25
- Terpenoid backbone biosynthesis: 25, 11
- Arginine and proline metabolism: 24, 14
- Glycine, serine and threonine metabolism: 24, 20
- Cysteine and methionine metabolism: 22, 26
- Valine, leucine and isoleucine metabolism: 22, 11
- Phenylalanine, tyrosine and tryptophan biosynthesis: 20, 14
- Fatty acid biosynthesis: 19, 10
- Pyruvate metabolism: 17, 22
- Steroid biosynthesis: 17, 13
- Nicotinate and nicotinamide metabolism: 17, 18
- Sphingolipid metabolism: 16, 7
- Citrate cycle (TCA cycle): 16, 22
- Transport [c, g]: 16, 4
- Pentose phosphate pathway: 15, 20
- Glutathione metabolism: 15, 23
- Tryptophan metabolism: 14, 12
- Transport [c, vm]: 14, 1
- Transport [c, mm]: 14, 0
- Alanine, aspartate and glutamate metabolism: 13, 15
- Histidine metabolism: 12, 9
- Riboflavin metabolism: 12, 13
- Sulfur metabolism: 12, 11
- Alternate carbon metabolism: 12, 5
- Sphingoglycolipid metabolism: 12, 5
- Complex alcohol metabolism: 11, 12
- Porphyrin and chlorophyll metabolism: 11, 13
- Oxidative phosphorylation: 11, 54
- Dipeptidases: 11, 1
- Starch and sucrose metabolism: 10, 23
- Folate biosynthesis: 10, 9
- Tyrosine metabolism: 10, 7
- Pantothenate and coa biosynthesis: 9, 10
- Fructose and mannose metabolism: 9, 8
- Thiamine metabolism: 9, 6
- Growth: 9, 0
- Lysine metabolism: 8, 13
- Fatty acid degradation: 8, 2
- Arginine biosynthesis: 8, 7
- N-glycan biosynthesis: 8, 19
- Transport [erm, n]: 8, 0
- Transport [vm, gm]: 8, 0
- Transport [vm, ce]: 8, 0
- Vitamin b6 metabolism: 7, 3
- Ubiquinone and other terpenoid-quinone biosynthesis: 6, 5
- Glyoxylate and dicarboxylate metabolism: 6, 2
- Amino sugar and nucleotide sugar metabolism: 6, 9
- Arachidonic acid metabolism: 6, 1
- Galactose metabolism: 6, 3
- Transport [c, gm]: 6, 0
- Transport [m, mm]: 6, 3
- One carbon pool by folate: 5, 4
- Butanoate metabolism: 5, 5
- Phenylalanine metabolism: 5, 9
- Pentose and glucuronate interconversions: 5, 1
- Nitrogen metabolism: 5, 2
- Transport [p, m]: 5, 0
- Beta-alanine metabolism: 4, 3
- Transport [erm, er]: 4, 0
- Propanoate metabolism: 3, 2
- Glycosylphosphatidylinositol (gpi)-anchor biosynthesis: 2, 3
- C5-branched dibasic acid metabolism: 2, 0
- Superoxide metabolism: 2, 2
- Lipoic acid metabolism: 2, 1
- Ascorbate and aldarate metabolism: 2, 1
- Taurine and hypotaurine metabolism: 2, 0
- Biotin metabolism: 1, 0
- Transport [e, ce]: 1, 2
- Transport [m, v]: 1, 2
- Insect hormone biosynthesis: 1, 1

Biomass reaction biomass pseudoreaction: 55.3 ATP + 55.3 H2O + lipid + protein + carbohydrate + RNA + DNA + cofactor + ion => 55.3 ADP + biomass + 55.3 H+ + 55.3 phosphate